PneurophiliaMK1 (maureencarey/paradigm): Pyruvate metabolism
Organism: an organism or community that the file does not name
5 reactions and 5 genes.
The model file names no subsystems; reactions are grouped by the subsystem or pathway that their identifiers have in BiGG, VMH, KEGG or MetaCyc, so a group may be only a fragment of its pathway.

- Acetate + ATP + Coenzyme A => Acetyl-CoA + AMP + Diphosphate in the cytoplasm. Acetyl-CoA synthetase (EC 6.2.1.1), encoded by M153_236710001-t31_1-p1 or M153_9253000998-t31_1-p1.
- ATP [cytoplasm] + H2O [cytoplasm] + Sodium [cytoplasm] => ADP [cytoplasm] + H+ [cytoplasm] + Sodium [extracellular] + Phosphate [cytoplasm]. Sodium transport out via ABC system (EC 3.6.3.7, 3.6.3.15), no gene assigned.
- 2-(alpha-Hydroxyethyl)thiamine diphosphate + Lipoamide => S-Acetyldihydrolipoamide + Thiamine diphosphate in the cytoplasm. Pyruvate dehydrogenase (lipoamide), mitochondrial irreversible (EC 1.2.4.1), encoded by (M153_1780006516-t31_1-p1 and M153_2350009583-t31_1-p1) or M153_2350009583-t31_1-p1.
- Acetaldehyde + H+ + Nicotinamide adenine dinucleotide phosphate - reduced => Ethanol + Nicotinamide adenine dinucleotide phosphate in the cytoplasm. Alcohol dehydrogenase (ethanol, NADP), chloroplast (EC 1.1.1.2, 1.1.1.71), encoded by M153_2100048694-t31_1-p1.
- Acetaldehyde + Coenzyme A + Nicotinamide adenine dinucleotide => Acetyl-CoA + H+ + Nicotinamide adenine dinucleotide - reduced in the cytoplasm. Acetaldehyde dehydrogenase (acetylating) (EC 1.2.1.10), no gene assigned.

Genes: M153_236710001-t31_1-p1, M153_9253000998-t31_1-p1, M153_1780006516-t31_1-p1, M153_2350009583-t31_1-p1, M153_2100048694-t31_1-p1